AGORA2 Staphylococcus epidermidis NIHLM037: Fatty acid oxidation
Organism: Staphylococcus epidermidis NIHLM037
23 reactions and 18 genes.

1. acetyl-CoA C-acyltransferase (butanoyl-CoA) (r), EC 2.3.1.16
   Acetyl-CoA + Butanoyl-CoA ⇌ 3-Oxohexanoyl-CoA + Coenzyme A  (cytosol)
   Genes: (HMPREF9984_RS04075 or HMPREF9984_RS01175) or (WP_002499571.1 or HMPREF9984_RS04075 or WP_002491728.1 or HMPREF9984_RS01175)
   MetaNetX MNXR343

2. acetyl-CoA C-acyltransferase (hexanoyl-CoA) (r), EC 2.3.1.16
   Acetyl-CoA + Hexanoyl-CoA (n-C6:0CoA) ⇌ 3-Oxooctanoyl-CoA + Coenzyme A  (cytosol)
   Genes: HMPREF9984_RS01175 or HMPREF9984_RS04075
   MetaNetX MNXR344

3. acetyl-CoA C-acyltransferase (octanoyl-CoA) (r), EC 2.3.1.16
   Acetyl-CoA + Octanoyl-CoA (n-C8:0CoA) ⇌ 3-Oxodecanoyl-CoA + Coenzyme A  (cytosol)
   Genes: HMPREF9984_RS01175 or HMPREF9984_RS04075
   MetaNetX MNXR345

4. acetyl-CoA C-acyltransferase (decanoyl-CoA) (r), EC 2.3.1.16
   Acetyl-CoA + Decanoyl-CoA (n-C10:0CoA) ⇌ 3-Oxododecanoyl-CoA + Coenzyme A  (cytosol)
   Genes: HMPREF9984_RS01175 or HMPREF9984_RS04075
   MetaNetX MNXR346

5. acetyl-CoA C-acyltransferase (dodecanoyl-CoA) (r), EC 2.3.1.16
   Acetyl-CoA + Dodecanoyl-CoA (n-C12:0CoA) ⇌ 3-Oxotetradecanoyl-CoA + Coenzyme A  (cytosol)
   Genes: HMPREF9984_RS04075 or HMPREF9984_RS01175
   MetaNetX MNXR347

6. acetyl-CoA C-acyltransferase (tetradecanoyl-CoA) (r), EC 2.3.1.16
   Acetyl-CoA + Tetradecanoyl-CoA (n-C14:0CoA) ⇌ 3-oxopalmitoyl-CoA(4-) + Coenzyme A  (cytosol)
   Genes: HMPREF9984_RS01175 or HMPREF9984_RS04075
   MetaNetX MNXR348

7. O-Acylcarnitine acylhydrolase
   Water + O-Acylcarnitine ⇌ R total + L-Carnitine + proton  (cytosol)
   Genes: HMPREF9984_RS03515

8. Acetyl Coenzyme A Carboxylase, EC 6.4.1.2
   Acetyl-CoA + ATP + Bicarbonate → ADP + proton + Malonyl-CoA + hydrogenphosphate  (cytosol)
   Genes: HMPREF9984_RS06050 or HMPREF9984_RS06045
   Rhea 11311; KEGG R00742; MetaNetX MNXR95219

9. Malonyl Coenzyme A-Acp Transacylase, EC 2.3.1.85
   acyl carrier protein + Malonyl-CoA ⇌ Coenzyme A + Malonyl-[acyl-carrier protein]  (cytosol)
   Genes: HMPREF9984_RS09000 or WP_002491398.1
   MetaNetX MNXR35619

10. Acetyl Coenzyme A Acp Transacylase, EC 2.3.1.38
   acyl carrier protein + Acetyl-CoA ⇌ Acetyl-ACP + Coenzyme A  (cytosol)
   Genes: HMPREF9984_RS10990 and HMPREF9984_RS10995
   MetaNetX MNXR35617

11. fatty-acid-CoA thioesterase (hexadecanoate), EC 3.1.2.2, 3.1.2.22
   Water + Palmitoyl-CoA (n-C16:0CoA) → Coenzyme A + proton + Hexadecanoate (n-C16:0)  (cytosol)
   Genes: WP_002476703.1
   Rhea 16648; KEGG R01274; MetaNetX MNXR99131

12. fatty-acid-CoA thioesterase (octadecanoate), EC 3.1.2.2
   Water + Stearoyl-CoA (n-C18:0CoA) → Coenzyme A + proton + octadecanoate (n-C18:0)  (cytosol)
   Genes: WP_002476703.1
   Rhea 30142; KEGG R08174; MetaNetX MNXR99133

13. fatty-acid-CoA thioesterase (octadecenoate)
   Water + Octadecenoyl-CoA (n-C18:1CoA) → Coenzyme A + proton + octadecenoate (n-C18:1)  (cytosol)
   Genes: WP_002476703.1
   MetaNetX MNXR99134

14. (3S)-3-Hydroxyacyl-CoA:NAD+ oxidoreductase
   (S)-3-Hydroxyacyl-CoA + Nicotinamide adenine dinucleotide ⇌ 3-Oxoacyl-CoA + proton + Nicotinamide adenine dinucleotide - reduced  (cytosol)
   Genes: WP_002487582.1 or HMPREF9984_RS02955 or HMPREF9984_RS10135

15. (S)-3-Hydroxybutanoyl-CoA:NADP+ oxidoreductase
   3-Hydroxybutanoyl-CoA + Nicotinamide adenine dinucleotide phosphate ⇌ Acetoacetyl-CoA + 2 proton + Nicotinamide adenine dinucleotide phosphate - reduced  (cytosol)
   Genes: WP_002485988.1

16. Palmitoyl Coenzyme A Hydrolase, EC 3.1.2.2
   Water + alpha-Linolenoyl-CoA → Coenzyme A + proton + alpha-linolenate  (cytosol)
   Genes: WP_002476703.1

17. Palmitoyl Coenzyme A Hydrolase, EC 3.1.2.2
   Water + timnodonyl coenzyme A → Coenzyme A + proton + timnodonic acid C20:5, n-3  (cytosol)
   Genes: WP_002476703.1

18. Palmitoyl Coenzyme A Hydrolase, EC 3.1.2.2
   cervonyl coenzyme A + Water → Coenzyme A + cervonic acid, C22:6 n-3 + proton  (cytosol)
   Genes: WP_002476703.1

19. Palmitoyl Coenzyme A Hydrolase, EC 3.1.2.2
   Water + linoleic coenzyme A → Coenzyme A + proton + linoleate  (cytosol)
   Genes: WP_002476703.1

20. Palmitoyl Coenzyme A Hydrolase, EC 3.1.2.2
   Water + gamma-linolenoyl-CoA(4-) → Coenzyme A + proton + gamma-linolenate  (cytosol)
   Genes: WP_002476703.1

21. Palmitoyl Coenzyme A Hydrolase, EC 3.1.2.2
   dihomo-gamma-linolenyl coenzyme A + Water → Coenzyme A + dihomo-gamma-linolenic acid (n-6) + proton  (cytosol)
   Genes: WP_002476703.1

22. Palmitoyl Coenzyme A Hydrolase, EC 3.1.2.2
   arachidonoyl-CoA(4-) + Water → arachidonate + Coenzyme A + proton  (cytosol)
   Genes: WP_002476703.1

23. Palmitoyl-CoA:retinol O-acyltransferase
   O2 + Palmitoyl-CoA (n-C16:0CoA) + All-trans-Retinol → Retinyl Palmitate + Coenzyme A + Water  (cytosol)
   Genes: HMPREF9984_RS01105 or WP_002486803.1

Genes: HMPREF9984_RS04075, HMPREF9984_RS01175, WP_002499571.1, WP_002491728.1, HMPREF9984_RS03515, HMPREF9984_RS06050, HMPREF9984_RS06045, HMPREF9984_RS10990, HMPREF9984_RS10995, WP_002476703.1, WP_002487582.1, HMPREF9984_RS02955, HMPREF9984_RS10135, WP_002485988.1, HMPREF9984_RS09000, WP_002491398.1, HMPREF9984_RS01105, WP_002486803.1